iCR744 (opencobra/m_model_collection): Glycine and Serine Metabolism
Organism: an organism or community that the file does not name
4 reactions and 7 genes.
The model file names no subsystems; reactions are grouped by the subsystem or pathway that their identifiers have in BiGG, VMH, KEGG or MetaCyc, so a group may be only a fragment of its pathway.

reaction | equation | compartment | EC | gene rule | PMID
phosphoglycerate dehydrogenase | nad + 3pg -> h + nadh + 3php | cytoplasm | 1.1.1.95 | Rfer_1248 or Rfer_1867 | -
phosphoserine transaminase | glu-L + 3php -> pser-L + akg | cytoplasm | 2.6.1.52 | Rfer_1570 | -
phosphoserine phosphatase (L-serine) | h2o + pser-L -> ser-L + pi | cytoplasm | 3.1.3.3 | Rfer_1329 | -
L-serine deaminase | ser-L -> pyr + nh4 | cytoplasm | 4.3.1.15, 4.3.1.17, 4.3.1.19 | Rfer_0344 or Rfer_1084 or Rfer_2475 | -

Genes: Rfer_1570, Rfer_1248, Rfer_1867, Rfer_1329, Rfer_0344, Rfer_1084, Rfer_2475